One subsystem of AGORA2 Acinetobacter baumannii 6014059, a genome-scale metabolic model of Acinetobacter baumannii 6014059, version 2.01: 16 reactions and 27 genes.

reaction | equation | compartment | EC | gene rule | PMID
ATP phosphoribosyltransferase | ATP + 5-Phospho-alpha-D-ribose 1-diphosphate -> Diphosphate + 1-(5-Phosphoribosyl)-ATP | cytosol | 2.4.2.17 | Acinetobacter_baumannii_6014059__.RAST.CDS.804 or (Acinetobacter_baumannii_6014059__.RAST.CDS.2440 and unknown gene) | -
phosphoribosyl-ATP pyrophosphatase | H2O + 1-(5-Phosphoribosyl)-ATP -> H+ + Diphosphate + 1-(5-Phosphoribosyl)-AMP | cytosol | 3.6.1.31 | Acinetobacter_baumannii_6014059__.RAST.CDS.636 and Acinetobacter_baumannii_6014059__.RAST.CDS.636 | -
phosphoribosyl-AMP cyclohydrolase | H2O + 1-(5-Phosphoribosyl)-AMP -> 1-(5-Phosphoribosyl)-5-[(5-phosphoribosylamino)methylideneamino]imidazole-4-carboxamide | cytosol | 3.5.4.19 | Acinetobacter_baumannii_6014059__.RAST.CDS.636 and Acinetobacter_baumannii_6014059__.RAST.CDS.636 | -
1-(5-phosphoribosyl)-5-[(5-phosphoribosylamino)methylideneamino)imidazole-4-carboxamide isomerase | 1-(5-Phosphoribosyl)-5-[(5-phosphoribosylamino)methylideneamino]imidazole-4-carboxamide <-> 5-[(5-phospho-1-deoxyribulos-1-ylamino)methylideneamino]-1-(5-phosphoribosyl)imidazole-4-carboxamide | cytosol | 5.3.1.16 | Acinetobacter_baumannii_6014059__.RAST.CDS.1743 | -
Imidazole-glycerol-3-phosphate synthase | L-glutamine + 5-[(5-phospho-1-deoxyribulos-1-ylamino)methylideneamino]-1-(5-phosphoribosyl)imidazole-4-carboxamide -> 5-Amino-1-(5-Phospho-D-ribosyl)imidazole-4-carboxamide + D-erythro-1-(Imidazol-4-yl)glycerol 3-phosphate + L-glutamate + H+ | cytosol | 2.4.2.- | Acinetobacter_baumannii_6014059__.RAST.CDS.1740 and Acinetobacter_baumannii_6014059__.RAST.CDS.1750 | -
imidazoleglycerol-phosphate dehydratase | D-erythro-1-(Imidazol-4-yl)glycerol 3-phosphate -> H2O + 3-(Imidazol-4-yl)-2-oxopropyl phosphate | cytosol | 4.2.1.19 | Acinetobacter_baumannii_6014059__.RAST.CDS.1739 | -
Histidinol-phosphate aminotransferase (EC 2.6.1.9) | 2-Oxoglutarate + L-Histidinol phosphate <-> L-glutamate + 3-(Imidazol-4-yl)-2-oxopropyl phosphate | cytosol | 2.6.1.9 | unknown gene and Acinetobacter_baumannii_6014059__.RAST.CDS.806 | -
histidinol-phosphatase | H2O + L-Histidinol phosphate -> L-Histidinol + phosphate | cytosol | 3.1.3.15 | - | -
L-histidinol:NAD+ oxidoreductase | L-Histidinol + NAD+ <-> H+ + L-Histidinal + NADH | cytosol | - | Acinetobacter_baumannii_6014059__.RAST.CDS.805 | -
L-histidinal:NAD+ oxidoreductase | H2O + L-Histidinal + NAD+ -> 2 H+ + L-histidine + NADH | cytosol | - | Acinetobacter_baumannii_6014059__.RAST.CDS.805 | -
Histidase | L-histidine -> Ammonium + Urocanate | cytosol | 4.3.1.3 | Acinetobacter_baumannii_6014059__.RAST.CDS.892 | -
Urocanase | H2O + Urocanate -> 4-Imidazolone-5-propanoate | cytosol | 4.2.1.49 | Acinetobacter_baumannii_6014059__.RAST.CDS.893 | -
Imidazolonepropionase | 4-Imidazolone-5-propanoate + H2O -> N-Formimidoyl-L-glutamate + H+ | cytosol | 3.5.2.7 | Acinetobacter_baumannii_6014059__.RAST.CDS.890 | -
formimidoylglutamase | N-Formimidoyl-L-glutamate + H2O + H+ -> Formamide + L-glutamate | cytosol | 3.5.3.8 | Acinetobacter_baumannii_6014059__.RAST.CDS.889 | -
Imidazole Acetaldeyde Dehydrogenase | H2O + imidazole-4-acetaldehyde + NAD+ -> 2 H+ + imidazol-4-ylacetate + NADH | cytosol | 1.2.1.3 | Acinetobacter_baumannii_6014059__.RAST.CDS.2145 or Acinetobacter_baumannii_6014059__.RAST.CDS.738 or Acinetobacter_baumannii_6014059__.RAST.CDS.2192 or Acinetobacter_baumannii_6014059__.RAST.CDS.3206 or Acinetobacter_baumannii_6014059__.RAST.CDS.462 or Acinetobacter_baumannii_6014059__.RAST.CDS.2765 or Acinetobacter_baumannii_6014059__.RAST.CDS.3674 | -
iad[c] amidohydrolase | H2O + Indole-3-acetamide -> indole-3-acetate + Ammonium | cytosol | 3.5.1.4 | Acinetobacter_baumannii_6014059__.RAST.CDS.2840 or Acinetobacter_baumannii_6014059__.RAST.CDS.2684 or Acinetobacter_baumannii_6014059__.RAST.CDS.2685 or Acinetobacter_baumannii_6014059__.RAST.CDS.278 or Acinetobacter_baumannii_6014059__.RAST.CDS.2277 or Acinetobacter_baumannii_6014059__.RAST.CDS.3210 or Acinetobacter_baumannii_6014059__.RAST.CDS.1850 | -

Subsystem: Histidine metabolism